Pathway: Cobalamin transport and metabolism - Klebsiella michiganensis HKOPL1
KEGG pathway koy04980
Organism: Klebsiella michiganensis HKOPL1 (Prokaryotes > Bacteria > Enterobacteria > Klebsiella)
Derived from the reference map by orthology, which does not show that the pathway is active here.
Class: Organismal Systems > Digestive system

## Interactions and regulation (reference wiring, genes placed by orthology)
Key: -> activation, -| inhibition, => induced expression, =| repressed expression, --- binding, -+- dissociation, ..> indirect effect, -/- lost interaction, ... state change.
Cobamide coenzyme -> J415_07240 [MUT]
Cobamide coenzyme --- J415_07235 [MMAA]
J415_07235 [MMAA] --- J415_07240 [MUT]

## Genes
J415_07235: membrane ATPase/protein kinase [K07588; EC 3.6.5.-]
J415_07240: methylmalonyl-CoA mutase [K01847; EC 5.4.99.2]
metH (J415_01680): B12-dependent methionine synthase [K00548; EC 2.1.1.13]
